Vitamin B2 metabolism in Marvinbryantia formatexigens
Subsystem of Marvinbryantia_formatexigens_I_52_DSM_14469 (opencobra/cobratoolbox), a genome-scale metabolic model of Marvinbryantia formatexigens. It holds 3 reactions and 4 genes.

- ATP + GTP => proton + AMP + Guanosine 3-diphosphate 5-triphosphate in the cytosol. GTP diphosphokinase (EC 2.7.6.5), encoded by 478749.5.peg.1891 or 478749.5.peg.2443 or 478749.5.peg.992.
- ATP + Riboflavin => proton + ADP + FMN in the cytosol. riboflavin kinase (EC 2.7.1.26), encoded by 478749.5.peg.4230.
- proton + ATP + FMN => Diphosphate + Flavin adenine dinucleotide oxidized in the cytosol. FMN adenylyltransferase (EC 2.7.7.2), encoded by 478749.5.peg.4230.

Genes: 478749.5.peg.4230, 478749.5.peg.1891, 478749.5.peg.2443, 478749.5.peg.992